Peptide metabolism in Escherichia coli MP021017 4
Subsystem of AGORA2 Escherichia coli MP021017 4, a genome-scale metabolic model of Escherichia coli MP021017 4, version 2.01. It holds 18 reactions and 9 genes.

- L-alanyl-L-aspartate + H2O <=> L-alanine + L-aspartate in the cytosol. Hydrolysis of L-alanyl-L-aspartate (EC 3.4.11.23), encoded by ECMP0210174_RS01875 or ECMP0210174_RS24815 or ECMP0210174_RS14025 or ECMP0210174_RS05585 or ECMP0210174_RS02180 or ECMP0210174_RS05035 or (ECMP0210174_RS14895 or WP_000133591.1) or (ECMP0210174_RS25160 or ECMP0210174_RS05035). MetaNetX MNXR63966.
- L-alanyl-L-glutamine + H2O <=> L-alanine + L-glutamine in the cytosol. Hydrolysis of L-alanyl-L-glutamine (EC 3.4.11.23), encoded by ECMP0210174_RS01875 or ECMP0210174_RS24815 or ECMP0210174_RS14025 or ECMP0210174_RS05585 or ECMP0210174_RS02180 or ECMP0210174_RS05035 or (ECMP0210174_RS14895 or WP_000133591.1) or (ECMP0210174_RS25160 or ECMP0210174_RS05035). MetaNetX MNXR63967.
- L-alanyl-L-glutamate + H2O <=> L-alanine + L-glutamate in the cytosol. Hydrolysis of L-alanyl-L-glutamate (EC 3.4.11.23), encoded by ECMP0210174_RS01875 or ECMP0210174_RS24815 or ECMP0210174_RS14025 or ECMP0210174_RS05585 or ECMP0210174_RS02180 or ECMP0210174_RS05035 or (ECMP0210174_RS14895 or WP_000133591.1) or (ECMP0210174_RS25160 or ECMP0210174_RS05035). MetaNetX MNXR46338.
- L-alanylglycine + H2O <=> L-alanine + Glycine in the cytosol. Hydrolysis of L-alanylglycine (EC 3.4.11.23), encoded by ECMP0210174_RS01875 or ECMP0210174_RS24815 or ECMP0210174_RS14025 or ECMP0210174_RS05585 or ECMP0210174_RS02180 or ECMP0210174_RS05035 or (ECMP0210174_RS14895 or WP_000133591.1) or (ECMP0210174_RS05035 or ECMP0210174_RS25160). MetaNetX MNXR63968.
- L-alanyl-L-histidine + H2O <=> L-alanine + L-histidine in the cytosol. Hydrolysis of L-alanyl-L-histidine (EC 3.4.11.23), encoded by ECMP0210174_RS01875 or ECMP0210174_RS24815 or ECMP0210174_RS14025 or ECMP0210174_RS05585 or ECMP0210174_RS02180 or ECMP0210174_RS05035 or (ECMP0210174_RS14895 or WP_000133591.1) or (ECMP0210174_RS05035 or ECMP0210174_RS25160). MetaNetX MNXR63969.
- L-alanyl-L-leucine + H2O <=> L-alanine + L-leucine in the cytosol. Hydrolysis of L-alanyl-L-leucine (EC 3.4.11.23), encoded by ECMP0210174_RS01875 or ECMP0210174_RS24815 or ECMP0210174_RS14025 or ECMP0210174_RS05585 or ECMP0210174_RS02180 or ECMP0210174_RS05035 or (WP_000133591.1 or ECMP0210174_RS14895) or (ECMP0210174_RS25160 or ECMP0210174_RS05035). MetaNetX MNXR14387.
- L-alanyl-L-threonine + H2O <=> L-alanine + L-threonine in the cytosol. Hydrolysis of L-alanyl-L-threonine (EC 3.4.11.23), encoded by ECMP0210174_RS01875 or ECMP0210174_RS24815 or ECMP0210174_RS14025 or ECMP0210174_RS05585 or ECMP0210174_RS02180 or ECMP0210174_RS05035 or (WP_000133591.1 or ECMP0210174_RS14895) or (ECMP0210174_RS05035 or ECMP0210174_RS25160). MetaNetX MNXR80879.
- H2O + L-methionyl-L-alanine <=> L-alanine + L-methionine in the cytosol. Hydrolysis of L-methionyl-L-alanine (EC 3.4.11.23), encoded by ECMP0210174_RS01875 or ECMP0210174_RS24815 or ECMP0210174_RS14025 or ECMP0210174_RS05585 or ECMP0210174_RS02180 or ECMP0210174_RS05035 or (WP_000133591.1 or ECMP0210174_RS14895) or (ECMP0210174_RS25160 or ECMP0210174_RS05035). MetaNetX MNXR80876.
- Glycyl-L-methionine + H2O <=> Glycine + L-methionine in the cytosol. Hydrolysis of Glycyl-L-methionine (EC 3.4.11.23), encoded by ECMP0210174_RS01875 or ECMP0210174_RS24815 or ECMP0210174_RS14025 or ECMP0210174_RS05585 or ECMP0210174_RS02180 or ECMP0210174_RS05035 or (WP_000133591.1 or ECMP0210174_RS14895) or (ECMP0210174_RS05035 or ECMP0210174_RS25160). MetaNetX MNXR63965.
- Glycyl-L-asparagine + H2O <=> L-asparagine + Glycine in the cytosol. Hydrolysis of Glycyl-L-asparagine (EC 3.4.11.23), encoded by ECMP0210174_RS01875 or ECMP0210174_RS24815 or ECMP0210174_RS14025 or ECMP0210174_RS05585 or ECMP0210174_RS02180 or ECMP0210174_RS05035 or (WP_000133591.1 or ECMP0210174_RS14895) or (ECMP0210174_RS05035 or ECMP0210174_RS25160). MetaNetX MNXR63971.
- Glycyl-L-aspartate + H2O <=> L-aspartate + Glycine in the cytosol. Hydrolysis of Glycyl-L-aspartate (EC 3.4.11.23), encoded by ECMP0210174_RS01875 or ECMP0210174_RS24815 or ECMP0210174_RS14025 or ECMP0210174_RS05585 or ECMP0210174_RS02180 or ECMP0210174_RS05035 or (ECMP0210174_RS14895 or WP_000133591.1) or (ECMP0210174_RS05035 or ECMP0210174_RS25160). MetaNetX MNXR63975.
- Glycyl-L-glutamine + H2O <=> L-glutamine + Glycine in the cytosol. Hydrolysis of Glycyl-L-glutamine (EC 3.4.11.23), encoded by ECMP0210174_RS01875 or ECMP0210174_RS24815 or ECMP0210174_RS14025 or ECMP0210174_RS05585 or ECMP0210174_RS02180 or ECMP0210174_RS05035 or (ECMP0210174_RS14895 or WP_000133591.1) or (ECMP0210174_RS05035 or ECMP0210174_RS25160). MetaNetX MNXR63972.
- Glycyl-L-glutamate + H2O <=> L-glutamate + Glycine in the cytosol. Hydrolysis of Glycyl-L-glutamate (EC 3.4.11.23), encoded by ECMP0210174_RS01875 or ECMP0210174_RS24815 or ECMP0210174_RS14025 or ECMP0210174_RS05585 or ECMP0210174_RS02180 or ECMP0210174_RS05035 or (ECMP0210174_RS14895 or WP_000133591.1) or (ECMP0210174_RS25160 or ECMP0210174_RS05035). MetaNetX MNXR63973.
- Glycylleucine + H2O <=> Glycine + L-leucine in the cytosol. Hydrolysis of Glycylleucine (EC 3.4.11.2), encoded by ECMP0210174_RS01875 or ECMP0210174_RS24815 or ECMP0210174_RS14025 or ECMP0210174_RS05585 or ECMP0210174_RS02180 or ECMP0210174_RS05035 or (WP_000133591.1 or ECMP0210174_RS14895) or (ECMP0210174_RS25160 or ECMP0210174_RS05035). MetaNetX MNXR100349.
- Glycylphenylalanine + H2O <=> Glycine + L-phenylalanine in the cytosol. Hydrolysis of Glycylphenylalanine (EC 3.4.11.2), encoded by ECMP0210174_RS01875 or ECMP0210174_RS24815 or ECMP0210174_RS14025 or ECMP0210174_RS05585 or ECMP0210174_RS02180 or ECMP0210174_RS05035 or (ECMP0210174_RS14895 or WP_000133591.1) or (ECMP0210174_RS05035 or ECMP0210174_RS25160). MetaNetX MNXR100357.
- Glycylproline + H2O <=> Glycine + L-proline in the cytosol. Hydrolysis of Prolylglycine (EC 3.4.13.18), encoded by ECMP0210174_RS01875 or ECMP0210174_RS24815 or ECMP0210174_RS14025 or ECMP0210174_RS05585 or ECMP0210174_RS02180 or ECMP0210174_RS05035 or (ECMP0210174_RS14895 or WP_000133591.1) or (ECMP0210174_RS05035 or ECMP0210174_RS25160). MetaNetX MNXR100360.
- Glycyl-L-tyrosine + H2O <=> Glycine + L-tyrosine in the cytosol. Hydrolysis of Glycyl-L-tyrosine (EC 3.4.11.23), encoded by ECMP0210174_RS01875 or ECMP0210174_RS24815 or ECMP0210174_RS14025 or ECMP0210174_RS05585 or ECMP0210174_RS02180 or ECMP0210174_RS05035 or (WP_000133591.1 or ECMP0210174_RS14895) or (ECMP0210174_RS25160 or ECMP0210174_RS05035). MetaNetX MNXR29607.
- Gly-Cys + H2O => L-cysteine + Glycine in the cytosol. Gly-Cys aminopeptidase, encoded by ECMP0210174_RS01875 or ECMP0210174_RS24815 or ECMP0210174_RS14025 or ECMP0210174_RS05585 or ECMP0210174_RS02180 or ECMP0210174_RS05035 or (ECMP0210174_RS14895 or WP_000133591.1) or (ECMP0210174_RS25160 or ECMP0210174_RS05035). MetaNetX MNXR29604.

Genes: ECMP0210174_RS01875, ECMP0210174_RS24815, ECMP0210174_RS14025, ECMP0210174_RS05585, ECMP0210174_RS02180, ECMP0210174_RS05035, ECMP0210174_RS14895, WP_000133591.1, ECMP0210174_RS25160